Amino sugar and nucleotide sugar metabolism in Prevotella sp. CAG:520 (metagenomic species pangenome msp_0123)
Subsystem of Gut microbiome atlas model msp_0123, a genome-scale metabolic model of Prevotella sp. CAG:520 (metagenomic species pangenome msp_0123). It holds 23 reactions.
The model file names no subsystems; reactions are grouped by the subsystem or pathway that their identifiers have in BiGG, VMH, KEGG or MetaCyc, so a group may be only a fragment of its pathway.

- H2O + Chitobiose => 2 N-Acetyl-D-glucosamine in the cytosol. Hexosaminidase (EC 3.2.1.52), no gene assigned.
- N-Acetyl-D-glucosamine <=> N-Acetyl-D-mannosamine in the cytosol. N-Acyl-D-glucosamine 2-epimerase (EC 5.1.3.8), no gene assigned.
- H2O + Phosphoenolpyruvate + N-Acetyl-D-mannosamine => Phosphate + H+ + Neu5Ac in the cytosol. N-Acetylneuraminate pyruvate-lyase (pyruvate-phosphorylating) (EC 2.5.1.56, 4.1.3.19), no gene assigned.
- CTP + Neu5Ac => PPi + CMP-N-acetylneuraminate in the cytosol. CTP:N-acylneuraminate cytidylyltransferase (EC 2.7.7.43), no gene assigned.
- Neu5Ac <=> Pyruvate + N-Acetyl-D-mannosamine in the cytosol. N-Acetylneuraminate pyruvate-lyase (EC 4.1.3.3), no gene assigned.
- D-Glucosamine1-phosphate <=> D-Glucosamine phosphate in the cytosol. D-Glucosamine 1-phosphate 1,6-phosphomutase (EC 5.4.2.10, 5.4.2.2), no gene assigned.
- H2O + D-Glucosamine phosphate <=> NH3 + D-fructose-6-phosphate in the cytosol. D-Glucosamine-6-phosphate ketol-isomerase(deaminating) (EC 3.5.99.6), no gene assigned.
- CTP + NeuNGc => PPi + CMP-NeuNGc in the cytosol. CTP:N-acylneuraminate cytidylyltransferase (EC 2.7.7.43), no gene assigned.
- Acetyl-CoA + D-Glucosamine1-phosphate => CoA + H+ + N-Acetyl-D-glucosamine1-phosphate in the cytosol. Acetyl-CoA:D-glucosamine-1-phosphate N-acetyltransferase (EC 2.3.1.157, 2.3.1.4), no gene assigned.
- UTP + N-Acetyl-D-glucosamine1-phosphate <=> PPi + UDP-N-acetylglucosamine in the cytosol. UTP:N-acetyl-alpha-D-glucosamine-1-phosphate uridylyltransferase (EC 2.7.7.23), no gene assigned.
- UDP-N-acetylglucosamine <=> UDP-N-acetyl-D-mannosamine in the cytosol. UDP-N-acetyl-D-glucosamine 2-epimerase (EC 5.1.3.14), no gene assigned.
- H2O + UDP-N-acetyl-D-mannosamine => UDP + N-Acetyl-D-mannosamine in the cytosol. rxn01953 (EC 3.1.4.-, 5.1.3.14), no gene assigned.
- H2O + 2 NAD + UDP-N-acetyl-D-mannosamine => 2 NADH + 3 H+ + UDP-N-acetyl-D-mannosaminouronate in the cytosol. UDP-N-acetyl-D-mannosamine:NAD+ 1-oxidoreductase (EC 1.1.1.-), no gene assigned.
- UDP-N-acetylglucosamine + Phosphoenolpyruvate <=> Phosphate + H+ + UDP-N-acetylglucosamine enolpyruvate in the cytosol. Phosphoenolpyruvate:UDP-N-acetyl-D-glucosamine (EC 2.5.1.7), no gene assigned.
- NADH + H+ + UDP-N-acetylglucosamine enolpyruvate => NAD + UDP-MurNAc in the cytosol. UDP-N-acetylmuramate:NADP+ oxidoreductase (EC 1.1.1.158), no gene assigned.
- NADPH + H+ + UDP-N-acetylglucosamine enolpyruvate => NADP + UDP-MurNAc in the cytosol. UDP-N-acetylmuramate:NADP+ oxidoreductase (EC 1.1.1.158), no gene assigned.
- H2O + 2 NAD + UDP-N-acetyl-D-galactosamine => 2 NADH + 3 H+ + UDP-N-acetyl-D-galactosaminuronic acid in the cytosol. rxn04703 (EC 1.1.1.-), no gene assigned.
- 2-Oxoglutarate + UDP-L-Ara4N => L-Glutamate + UDP-L-Ara4O in the cytosol. rxn07474 (EC 2.6.1.-), no gene assigned.
- Undecaprenylphosphate + UDP-L-Ara4FN <=> UDP + Undecaprenyl phosphate alpha-L-Ara4FN in the cytosol. rxn07476 (EC 2.7.8.-), no gene assigned.
- H2O + MurNAc 6-phosphate => D-Lactate + N-Acetyl-D-glucosamine 6-phosphate in the cytosol. N-acetylmuramate 6-phosphate hydrolase (EC 4.2.1.126), no gene assigned.
- H2O + N-Acetyl-D-glucosamine 6-phosphate => Acetate + D-Glucosamine phosphate in the cytosol. N-Acetyl-D-glucosamine-6-phosphate amidohydrolase (EC 3.5.1.25), no gene assigned.
- N-Acetyl-D-glucosamine 6-phosphate <=> N-Acetylmannosamine 6-phosphate in the cytosol. N-Acetyl-D-glucosamine 6-phosphate 2-epimerase (EC 5.1.3.9), no gene assigned.
- H2O + Phosphoenolpyruvate + N-Acetylmannosamine 6-phosphate => Phosphate + H+ + N-Acetylneuraminate 9-phosphate in the cytosol. N-Acetylneuraminate 9-phosphate pyruvate-lyase (EC 2.5.1.56, 2.5.1.57), no gene assigned.